iCTH775 (maranasgroup/iCTH669): Purine and Pyrimidine Biosynthesis
Organism: an organism or community that the file does not name
17 reactions and 16 genes.
The model file names no subsystems; reactions are grouped by the subsystem or pathway that their identifiers have in BiGG, VMH, KEGG or MetaCyc, so a group may be only a fragment of its pathway.

1. CTP synthase (glutamine), EC 6.3.4.2
   ATP_c + L Glutamine c + H2O_c + UTP_c => ADP_c + CTP_c + L Glutamate c + 2 H plus c + Phosphate_c  (cytosol)
   Genes: GenBank_CTP_synthase

2. IMP dehydrogenase, EC 1.1.1.205
   H2O_c + inosine monophosphate (IMP) + NAD_c <=> H plus c + NADH_c + xanthosin 5-phosphate (XMP)  (cytosol)
   Genes: CLO1313_RS07780_CDS_1 or GenBank_IMP_dehydrogenase

3. Adenylosuccinate lyase, EC 4.3.2.2
   SAICAR_c <=> AICAR_c + Fumarate_c + H plus c  (cytosol)
   Genes: GenBank_adenylosuccinate_lyase

4. Phosphoribosylaminoimidazolecarboxamide formyltransferase, EC 2.1.2.3
   10 Formyltetrahydrofolate c + AICAR_c <=> FAICAR_c + Tetrahydrofolate_c  (cytosol)
   Genes: CLO1313_RS05160_CDS_1

5. IMP cyclohydrolase, EC 2.1.2.3, 3.5.4.10
   H2O_c + inosine monophosphate (IMP) <=> FAICAR_c  (cytosol)
   Genes: CLO1313_RS05160_CDS_1

6. Adenylsuccinate lyase, EC 4.3.2.2
   Adenylosuccinate_c <=> AMP_c + Fumarate_c  (cytosol)
   Genes: GenBank_adenylosuccinate_lyase

7. Phosphoribosylaminoimidazole carboxylase (mutase rxn), EC 5.4.99.18
   5 phosphoribosyl 5 carboxyaminoimidazole c + H plus c => 5 Phosphoribosyl 4 carboxy 5 aminoimidazole c  (cytosol)
   Genes: CLO1313_RS05140_CDS_1

8. Phosphoribosylaminoimidazolesuccinocarboxamide synthase, EC 6.3.2.6
   5 Phosphoribosyl 4 carboxy 5 aminoimidazole c + L Aspartate c + ATP_c => SAICAR_c + ADP_c + H plus c + Phosphate_c  (cytosol)
   Genes: CLO1313_RS02150_CDS_1 or CLO1313_RS02155_CDS_1

9. Orotidine-5'-phosphate decarboxylase, EC 4.1.1.23
   H plus c + Orotidylic acid c => CO2_c + UMP_c  (cytosol)
   Genes: CLO1313_RS06430_CDS_1

10. Orotate phosphoribosyltransferase, EC 2.4.2.10
   H plus c + Orotidylic acid c + PPi_c <=> Orotate_c + 5-Phospho-alpha-D-ribose 1-diphosphate  (cytosol)

11. Glutamine phosphoribosyldiphosphate amidotransferase, EC 2.4.2.14
   L Glutamine c + H2O_c + 5-Phospho-alpha-D-ribose 1-diphosphate => L Glutamate c + H plus c + PPi_c + 5 Phosphoribosylamine c  (cytosol)
   Genes: CLO1313_RS05145_CDS_1

12. GMP synthase, EC 6.3.4.1, 6.3.5.2
   ATP_c + NH3_c + xanthosin 5-phosphate (XMP) => AMP_c + GMP_c + 2 H plus c + PPi_c  (cytosol)
   Genes: GenBank_GMP_synthase,_large_subunit

13. GMP synthase, EC 6.3.5.2
   ATP_c + L Glutamine c + H2O_c + xanthosin 5-phosphate (XMP) => AMP_c + L Glutamate c + GMP_c + 2 H plus c + PPi_c  (cytosol)
   Genes: GenBank_GMP_synthase,_large_subunit

14. Aspartate carbamoyltransferase, EC 2.1.3.2
   L Aspartate c + Carbamoylphosphate_c => N Carbamoyl L aspartate c + H plus c + Phosphate_c  (cytosol)
   Genes: CLO1313_RS06420_CDS_1

15. Phosphoribosylglycinamide formyltransferase, EC 2.1.2.2
   10 Formyltetrahydrofolate c + GAR_c => N Formyl GAR c + H plus c + Tetrahydrofolate_c  (cytosol)
   Genes: CLO1313_RS05155_CDS_1

16. Phosphoribosylformylglycinamidine synthase, EC 6.3.5.3
   ATP_c + N Formyl GAR c + L Glutamine c + H2O_c => ADP_c + 5 Phosphoribosylformylglycinamidine c + L Glutamate c + H plus c + Phosphate_c  (cytosol)
   Genes: CLO1313_RS08500_CDS_1

17. Phosphoribosylaminoimidazole synthase, EC 6.3.3.1
   ATP_c + 5 Phosphoribosylformylglycinamidine c => ADP_c + AIR_c + H plus c + Phosphate_c  (cytosol)
   Genes: CLO1313_RS05150_CDS_1 or CLO1313_RS05855_CDS_1

Genes: GenBank_CTP_synthase, CLO1313_RS05145_CDS_1, GenBank_adenylosuccinate_lyase, CLO1313_RS05160_CDS_1, CLO1313_RS07780_CDS_1, GenBank_IMP_dehydrogenase, GenBank_GMP_synthase,_large_subunit, CLO1313_RS06420_CDS_1, CLO1313_RS05150_CDS_1, CLO1313_RS05855_CDS_1, CLO1313_RS05155_CDS_1, CLO1313_RS08500_CDS_1, CLO1313_RS02150_CDS_1, CLO1313_RS02155_CDS_1, CLO1313_RS05140_CDS_1, CLO1313_RS06430_CDS_1